Exchange and demand reactions in Thermotoga maritima MSB8
Subsystem of Result_T_maritima_iTZ479 (ankueken/SCC), a genome-scale metabolic model of Thermotoga maritima MSB8. It holds 82 reactions.

Boundary reactions, cytosol, leaves the system: di-myo-inositol 1,1' phosphate; Pyridoxal 5'-phosphate; Spermine; Thiamine diphosphate.
Boundary reactions, extracellular space, leaves the system: Acetate; L-Alanine; amylose (n=300 repeat units, alpha-1,4-glc); L-Arabinose; cellulose (n=4 repeating units); celluose (n=500 repeating units, beta-1,4 glc); cellulose (n=6 repeating units); cellobiose; Cytosine; D-Fructose; D-Galactose; galactomannan(n=4 repeat units mannose, alpha-1,4 man); galactomannan(n=6 repeat units mannose, alpha-1,4 man); galactomannan (n=600 repeat units mannose, alpha-1,4 man); glucomannan (n=4 repeat units, glc beta-1,4 man); glucomannan (n=6 repeat units, glc beta-1,4 man); glucomannan (n=600 repeat units, glc beta-1,4 man); beta-1,3/1,4-glucan (Barley, n=1500, Glc beta1->3,4 Glc); beta-1,3/1,4-glucan (Barley, n=4, Glc beta1->3,4 Glc); beta-1,3/1,4-glucan (Barley, n=6, Glc beta1->3,4 Glc); Glycerol; Glycerol 3-phosphate; glycogen (n=1500 repeat units) (glc alpha 1,4/6 glc); H2; Hydrogen sulfide; Bicarbonate; L-Isoleucine; myo-Inositol; L-Lactate; Lactose; L-Leucine; laminarin (n=30 repeat units, beta -1,3 glc); Laminaribiose; Maltose; Maltotriose; Maltotetraose; D-Mannose; Mannobiose (beta-1,4); mannotriose (beta-1,4); mannotetraose; Melibiose; Putrescine; pullulan (n=1200 repeat units, alpha-1,4 and alph-1,6 bounds); Raffinose; D-Ribose; L-Rhamnose; Spermidine; starch n=1200 repeat units (300 repeat units amylose, 900 repeat units amylopectin, corresponds to potatoe starch); Sucrose; L-Threonine; Trehalose; Uracil; L-Valine; Xanthine; Xanthosine; D-Xylose; xylotriose; Xylan (12 backbone units, 3 glcur side chain); Xylan (4 backbone units, 1 glcur side chain); Xylan (8 backbone units, 2 glcur side chain); Xylobiose.
Boundary reactions, extracellular space, both ways: CO2; Fe3+; D-Glucose; H+; H2O; magnesium; Sodium; Ammonium; Phosphate; Sulfur; Zinc.
Boundary reactions, extracellular space, enters the system: Fe2+.
Boundary reactions, cytosol, both ways: 4-Hydroxy-benzyl alcohol; 5-Methylthioadenosine; apoprotein; Glycolaldehyde; Adenosine 3',5'-bisphosphate.